A KEGG organism pathway
Organism: Vibrio sp. NTOU-M3 (Prokaryotes > Bacteria > other Gammaproteobacteria > Vibrio)
Derived from the reference map by orthology, which does not show that the pathway is active here.
Only part of this genome's gene assignments is listed here.

## Reactions
- D-Glucose 1-phosphate => dTDP-glucose. dTTP + D-Glucose 1-phosphate <=> Diphosphate + dTDP-glucose (R02328, EC 2.7.7.24). Catalysed by glucose-1-phosphate thymidylyltransferase: rfbA (AB2S62_13705).
- dTDP-glucose => dTDP-4-oxo-6-deoxy-D-glucose. dTDP-glucose <=> dTDP-4-oxo-6-deoxy-D-glucose + H2O (R06513, EC 4.2.1.46). Catalysed by dTDP-glucose 4,6-dehydratase: rfbB (AB2S62_13700).

This pathway is Acarbose and validamycin biosynthesis - Vibrio sp. NTOU-M3.
KEGG pathway vio00525
Class: Metabolism > Biosynthesis of other secondary metabolites
